Alanine, aspartate and glutamate metabolism in Candidatus Gastranaerophilales sp3 (metagenomic species pangenome msp_0897)
Subsystem of Gut microbiome atlas model msp_0897, a genome-scale metabolic model of Candidatus Gastranaerophilales sp3 (metagenomic species pangenome msp_0897). It holds 13 reactions.
The model file names no subsystems; reactions are grouped by the subsystem or pathway that their identifiers have in BiGG, VMH, KEGG or MetaCyc, so a group may be only a fragment of its pathway.

- H2O + 2-Oxoglutaramate => NH3 + 2-Oxoglutarate in the cytosol. 2-Oxoglutaramate amidohydrolase (EC 3.5.1.3), no gene assigned.
- NADPH + 2-Oxoglutarate + L-Glutamine + H+ => NADP + 2 L-Glutamate in the cytosol. L-Glutamate:NADP+ oxidoreductase (transaminating) (EC 1.4.1.13), no gene assigned.
- ATP + NH3 + L-Glutamate => ADP + Phosphate + L-Glutamine + H+ in the cytosol. L-Glutamate:ammonia ligase (ADP-forming) (EC 6.3.1.2), no gene assigned.
- H2O + ATP + L-Aspartate + L-Glutamine => PPi + AMP + L-Glutamate + L-Asparagine in the cytosol. L-aspartate:L-glutamine amido-ligase (AMP-forming) (EC 6.3.5.4), no gene assigned.
- 2-Oxoglutarate + L-Aspartate <=> L-Glutamate + Oxaloacetate in the cytosol. L-Aspartate:2-oxoglutarate aminotransferase (EC 2.6.1.1), no gene assigned.
- 2-Oxoglutarate + GABA <=> L-Glutamate + 4-Oxobutanoate in the cytosol. 4-Aminobutanoate:2-oxoglutarate aminotransferase (EC 2.6.1.19), no gene assigned.
- H2O + L-Asparagine => NH3 + L-Aspartate in the cytosol. L-Asparagine amidohydrolase (EC 3.5.1.1, 3.5.1.38), no gene assigned.
- H2O + O2 + L-Aspartate => NH3 + H2O2 + Oxaloacetate in the cytosol. L-Aspartic acid:oxygen oxidoreductase (deaminating) (EC 1.4.3.2, 1.4.3.16), no gene assigned.
- L-Glutamine + D-fructose-6-phosphate => L-Glutamate + D-Glucosamine phosphate in the cytosol. L-Glutamine:D-fructose-6-phosphate aminotransferase (hexose (EC 2.6.1.16), no gene assigned.
- NADPH + NH3 + 2-Oxoglutarate + H+ => H2O + NADP + L-Glutamate in the cytosol. L-Glutamate:NADP+ oxidoreductase (deaminating) (EC 1.4.1.3, 1.4.1.4), no gene assigned.
- H2O + 2-Oxosuccinamate => NH3 + Oxaloacetate in the cytosol. 2-Oxosuccinamate amidohydrolase (EC 3.5.1.3), no gene assigned.
- L-Alanine + Glyoxalate <=> Pyruvate + Glycine in the cytosol. L-Alanine:glyoxylate aminotransferase (EC 2.6.1.44), no gene assigned.
- L-Argininosuccinate => L-Arginine + Fumarate in the cytosol. N-(L-Argininosuccinate) arginie-lyase (EC 4.3.2.1), no gene assigned.